Histidine metabolism in Lachnospiraceae bacterium GAM79 / [Clostridium] sp. CAG:91 & sp. 2789STDY5834873 (metagenomic species pangenome msp_0075)
Subsystem of Gut microbiome atlas model msp_0075, a genome-scale metabolic model of Lachnospiraceae bacterium GAM79 / [Clostridium] sp. CAG:91 & sp. 2789STDY5834873 (metagenomic species pangenome msp_0075). It holds 13 reactions.
The model file names no subsystems; reactions are grouped by the subsystem or pathway that their identifiers have in BiGG, VMH, KEGG or MetaCyc, so a group may be only a fragment of its pathway.

1. 1-(5-Phospho-D-ribosyl)-ATP:pyrophosphate phosphoribosyl-transferase (rxn00789), EC 2.4.2.17
   ATP + PRPP -> PPi + Phosphoribosyl-ATP  (cytosol)

2. Phosphoribosyl-ATP pyrophosphohydrolase (rxn02834), EC 3.6.1.31
   H2O + Phosphoribosyl-ATP -> PPi + Phosphoribosyl-AMP  (cytosol)

3. 1-(5-phospho-D-ribosyl)-AMP 1,6-hydrolase (rxn02835), EC 3.5.4.19
   H2O + Phosphoribosyl-AMP <-> phosphoribosylformiminoaicar-phosphate  (cytosol)

4. N-(5'-Phospho-D-ribosylformimino)-5-amino-1- (rxn03175), EC 5.3.1.16
   phosphoribosylformiminoaicar-phosphate <-> phosphoribulosylformimino-AICAR-phosphate  (cytosol)

5. Imidazole-glycerol-3-phosphate synthase (rxn03135), EC 2.4.2.-, 4.1.3.-, 4.3.2.10
   L-Glutamine + phosphoribulosylformimino-AICAR-phosphate -> L-Glutamate + H+ + D-erythro-imidazol-glycerol-phosphate + AICAR  (cytosol)

6. 5-Formiminotetrahydrofolate:L-glutamate N-formiminotransferase (rxn01641), EC 2.1.2.5
   L-Glutamate + 5-Formiminotetrahydrofolate <-> Tetrahydrofolate + N-Formimino-L-glutamate  (cytosol)

7. 5-Amino-2-oxopentanoate:2-oxoglutarate aminotransferase (rxn02320), EC 2.6.1.9
   2-Oxoglutarate + L-histidinol-phosphate <-> L-Glutamate + imidazole acetol-phosphate  (cytosol)

8. D-erythro-1-(Imidazol-4-yl)glycerol 3-phosphate hydro-lyase (rxn02473), EC 4.2.1.19
   D-erythro-imidazol-glycerol-phosphate -> H2O + imidazole acetol-phosphate  (cytosol)

9. L-Histidine carboxy-lyase (rxn00866), EC 4.1.1.22, 4.1.1.28
   H+ + L-Histidine -> CO2 + Histamine  (cytosol)

10. 4-imidazolone-5-propanoate amidohydrolase (rxn01642), EC 3.5.2.7
   H2O + 4-Imidazolone-5-propanoate -> N-Formimino-L-glutamate  (cytosol)

11. 4,5-Dihydro-4-oxo-5-imidazolepropanoate hydro-lyase (rxn02085), EC 4.2.1.49
   4-Imidazolone-5-propanoate -> H2O + Urocanate  (cytosol)

12. L-Histidinol-phosphate phosphohydrolase (rxn02160), EC 3.1.3.15
   H2O + L-histidinol-phosphate -> Phosphate + H+ + L-Histidinol  (cytosol)

13. Imidazole acetaldehyde:NAD+ oxidoreductase (rxn02853), EC 1.2.1.3
   H2O + NAD + Imidazole acetaldehyde -> NADH + 2 H+ + 4-Imidazoleacetate  (cytosol)